A KEGG organism pathway
Organism: Francisella philomiragia subsp. philomiragia ATCC 25015 O#319L (Prokaryotes > Bacteria > other Gammaproteobacteria > Francisella)
The steps and any description are KEGG's general ones. This genome's genes are matched to them by orthology.

Reaction sequence 1 (genes listed for only part of it):
1) Acetyl-CoA + Oxaloacetate <=> Citrate. Citrate + CoA <=> Acetyl-CoA + H2O + Oxaloacetate (R00351, EC 2.3.3.1). Catalysed by citrate synthase: gltA (BZ13_1061).
2) Citrate <=> cis-Aconitate. Citrate <=> cis-Aconitate + H2O (R01325, EC 4.2.1.3). Catalysed by aconitate hydratase: acnA (BZ13_1043).
3) cis-Aconitate <=> Isocitrate. Isocitrate <=> cis-Aconitate + H2O (R01900, EC 4.2.1.3). Catalysed by aconitate hydratase: acnA.
4) Isocitrate => Glyoxylate. Reaction R00479. No gene is listed for this step.
5) Acetyl-CoA + Glyoxylate => (S)-Malate. Reaction R00472 or R00473 then R10612. No gene is listed for this step.
6) (S)-Malate <=> Oxaloacetate. (S)-Malate + NAD+ <=> Oxaloacetate + NADH + H+ (R00342, EC 1.1.1.37). Catalysed by malate dehydrogenase: mdh (BZ13_371).

Further reactions:
  2-Phosphoglycolate => Glycolate. 2-Phosphoglycolate + H2O <=> Glycolate + Orthophosphate (R01334, EC 3.1.3.18). Catalysed by phosphoglycolate phosphatase: BZ13_1815.
  Hydrogen peroxide => Oxygen. 2 Hydrogen peroxide <=> Oxygen + 2 H2O (R00009, EC 1.11.1.6). Catalysed by catalase: BZ13_348.
  Glycine => L-Serine. 5,10-Methylenetetrahydrofolate + Glycine + H2O <=> Tetrahydrofolate + L-Serine (R00945, EC 2.1.2.1). Catalysed by glycine hydroxymethyltransferase: BZ13_563.
  Glycine => Ammonia. Glycine + Tetrahydrofolate + NAD+ <=> 5,10-Methylenetetrahydrofolate + Ammonia + CO2 + NADH + H+ (R01221, EC 1.4.1.27). Catalysed by glycine cleavage system P protein (glycine dehydrogenase) subunit 2: BZ13_1738; dihydrolipoyl dehydrogenase: lpdA (BZ13_819); glycine cleavage system T protein (aminomethyltransferase): gcvT (BZ13_1734); glycine cleavage system H protein: gcvH (BZ13_1735), gcvH (BZ13_1962).
  L-Glutamate => L-Glutamine. ATP + L-Glutamate + Ammonia <=> ADP + Orthophosphate + L-Glutamine (R00253, EC 6.3.1.2). Catalysed by glutamine synthetase: BZ13_1374.
  4-Hydroxy-2-oxoglutarate <=> Pyruvate + Glyoxylate (R00470, EC 4.1.3.42). Catalysed by 2-dehydro-3-deoxyphosphogluconate aldolase / (4S)-4-hydroxy-2-oxoglutarate aldolase: eda (BZ13_263).
  N-Formylderivatives => Formate. 10-Formyltetrahydrofolate + H2O <=> Formate + Tetrahydrofolate (R00944, EC 3.5.1.10). Catalysed by formyltetrahydrofolate deformylase: purU (BZ13_1863).

Compounds on the reference map, across all species:
Oxygen; CO2; Ammonia; Pyruvate; Acetyl-CoA; L-Glutamate; 2-Oxoglutarate; Hydrogen peroxide; Acetate; Oxaloacetate; Glycine; Succinate; Glyoxylate; Formate; L-Glutamine; L-Serine; Succinyl-CoA; Propanoyl-CoA; Glycerone phosphate; Butanoyl-CoA; (S)-Malate; Citrate; Glycolate; Hydroxypyruvate; 3-Phospho-D-glycerate; Oxalate; D-Glycerate; Glycolaldehyde; Isocitrate; Oxalyl-CoA; Acetoacetyl-CoA; cis-Aconitate; meso-Tartaric acid; 2-Phospho-D-glycerate; (S)-Methylmalonyl-CoA; Formyl-CoA; Crotonoyl-CoA; Pentanoyl-CoA; (R,R)-Tartaric acid; Dihydroxyfumarate; 2-Phosphoglycolate; 4-Hydroxy-2-oxoglutarate; 2-Hydroxy-3-oxopropanoate; D-Ribulose 1,5-bisphosphate; (R)-Methylmalonyl-CoA; Ethylene glycol; Mesaconate; 3-Ethylmalate; 3-Oxalomalate; 3-Propylmalate; Formyl phosphate; 2-Hydroxy-3-oxoadipate; 2-Hydroxy-3-oxosuccinate; trans-2,3-Epoxysuccinate; (R)-3-Hydroxybutanoyl-CoA; L-threo-3-Methylaspartate; L-Malyl-CoA; L-erythro-3-Methylmalyl-CoA; 2-Methylfumaryl-CoA; N-Formylderivatives; (2S)-Ethylmalonyl-CoA; (2S)-Methylsuccinyl-CoA; (2R)-Ethylmalonyl-CoA; D-Ribulose 1-phosphate

The pathway described above: Glyoxylate and dicarboxylate metabolism - Francisella philomiragia subsp. philomiragia ATCC 25015 O#319L
KEGG pathway fpt00630
Class: Metabolism > Carbohydrate metabolism

Related pathways:
  Glycolysis / Gluconeogenesis; Citrate cycle (TCA cycle); Pentose phosphate pathway; Fatty acid degradation; Purine metabolism; Alanine, aspartate and glutamate metabolism; Glycine, serine and threonine metabolism; Pyruvate metabolism; Carbon fixation by Calvin cycle; Vitamin B6 metabolism; Nitrogen metabolism
